Glycerolipid metabolism in Campylobacter upsaliensis
Subsystem of 28080.85 (emmamglass/PATHGENN), a genome-scale metabolic model of Campylobacter upsaliensis. It holds 3 reactions and 3 genes.
The model file names no subsystems; reactions are grouped by the subsystem or pathway that their identifiers have in BiGG, VMH, KEGG or MetaCyc, so a group may be only a fragment of its pathway.
Gene identifiers with a prefix, such as cux:CUP3940_0157, appear to be sequence matches in KEGG and can belong to other species.

1. ATP:1,2-diacylglycerol 3-phosphotransferase (rxn06139_c), EC 2.7.1.107
   1,2-Diacyl-sn-glycerol + ATP <=> 1,2-diacyl-sn-glycerol 3-phosphate + ADP + H+  (cytosol)
   Genes: cux:CUP3940_0157 or apr:Apre_0330

2. UDPglucose:1,2-diacylglycerol 3-D-glucosyltransferase (rxn06219_c), EC 2.4.1.157, 2.4.1.336
   UDP-glucose + 1,2-Diacyl-sn-glycerol <=> Glcbeta1->3acyl2Gro + UDP  (cytosol)
   Genes: mpz:Marpi_0366

3. ATP:glycerol 3-phosphotransferase (rxn00615_c), EC 2.7.1.30
   Glycerol + ATP <=> ADP + H+ + Glycerol-3-phosphate  (cytosol)

Genes: cux:CUP3940_0157, apr:Apre_0330, mpz:Marpi_0366